One subsystem of JB_bin_12_pep (JianfengLiu1/Biohydrogen_GEMs_iMeta), a genome-scale metabolic model of an organism or community that the file does not name: 5 reactions and 3 genes.
The model file names no subsystems; reactions are grouped by the subsystem or pathway that their identifiers have in BiGG, VMH, KEGG or MetaCyc, so a group may be only a fragment of its pathway.

1. Polyphosphate kinase
   ATP + Phosphate => ADP + Diphosphate  (cytosol)
   Genes: JB_bin_12_GM001239

2. Polyphosphate kinase
   ATP + Diphosphate => ADP + Inorganic triphosphate  (cytosol)
   Genes: JB_bin_12_GM001239

3. Thioredoxin reductase (NADPH), EC 1.6.4.5, 1.8.1.9
   H+ + NADPH + Oxidized thioredoxin => NADP+ + Reduced thioredoxin  (cytosol)
   Genes: JB_bin_12_GM000849 or JB_bin_12_GM000940
   KEGG R02016; MetaNetX MNXR104766

4. NADH dehydrogenase (menaquinone-8 & 3 protons) (periplasm), EC 1.6.5.3
   4 H+ [cytosol] + Menaquinone 8 [cytosol] + NADH [cytosol] => 3 H+ [periplasm] + Menaquinol 8 [cytosol] + NAD+ [cytosol]
   MetaNetX MNXR101865

5. Quinol monooxygenase (menaquinol 8)
   Menaquinol 8 + 2 O2 => 2 H+ + Menaquinone 8 + 2 Superoxide anion  (cytosol)
   Rhea 29183, 29184; MetaNetX MNXR103393

Subsystem: Oxidative Phosphorylation